Opt83332_1_SEED_model, Mycobacterium Tuberculosis H37Rv (wbryant/incognito): Benzoate degradation
Organism: Mycobacterium tuberculosis H37Rv
3 reactions and 3 genes.
The model file names no subsystems; reactions are grouped by the subsystem or pathway that their identifiers have in BiGG, VMH, KEGG or MetaCyc, so a group may be only a fragment of its pathway.

1. (S)-3-Hydroxybutanoyl-CoA:NADP+ oxidoreductase, EC 1.1.1.157
   (S)-3-Hydroxybutyryl-CoA + NADP <-> H+ + Acetoacetyl-CoA + NADPH  (cytosol)
   Genes: fadB3

2. 4-Carboxymuconolactone carboxy-lyase, EC 4.1.1.44
   H+ + 4-Carboxymuconolactone -> 3-oxoadipate-enol-lactone + CO2  (cytosol)
   Genes: Rv0771

3. 4-Carboxymethylbut-3-en-4-olide enol-lactonohydrolase, EC 3.1.1.24
   3-oxoadipate-enol-lactone + H2O -> 3-Oxoadipate + H+  (cytosol)
   Genes: bpoC